AGORA2 Salmonella enterica subsp enterica serovar Enteritidis str 648902 6 8: Fructose and mannose metabolism
Organism: Salmonella enterica subsp enterica serovar Enteritidis str 648902 6 8
28 reactions and 59 genes.

reaction | equation | compartment | EC | gene rule | PMID
alpha-D-mannosyl-3-phosphoglycerate phosphohydrolase | 2-(alpha-D-Mannosyl)-3-phosphoglycerate + H2O <-> H+ + 2(alpha-D-Mannosyl)-D-glycerate + phosphate | cytosol | - | WP_001676813.1 | -
ATP:erythritol 4-phosphotransferase | ATP + Erythritol <-> ADP + D-Erythritol 4-phosphate | cytosol | - | WP_000136809.1 or SEEE0268_RS33730 | -
Fructose-2, 6-Bisphosphate 2-Phosphatase | beta-D-fructofuranose 2,6-bisphosphate(4-) + H2O -> D-Fructose 6-phosphate + phosphate | cytosol | 3.1.3.46 | SEEE0268_RS32400 or SEEE0268_RS47310 or SEEE0268_RS33640 or SEEE0268_RS44480 | -
ADP:D-fructose-6-phosphate 1-phosphotransferase | ADP + D-Fructose 6-phosphate <-> AMP + D-Fructose 1,6-bisphosphate + H+ | cytosol | - | SEEE0268_RS24930 or WP_001520529.1 or SEEE0268_RS46620 or WP_000844728.1 or WP_000350272.1 | -
mannitol-1-phosphate 5-dehydrogenase | D-Mannitol 1-phosphate + NAD+ <-> D-Fructose 6-phosphate + H+ + NADH | cytosol | 1.1.1.17 | (WP_016699080.1 or SEEE0268_RS41315) or (SEEE0268_RS41315 or WP_016699080.1) | -
Mannose-6-Phosphate Isomerase | D-Mannose 6-phosphate <-> D-Fructose 6-phosphate | cytosol | 5.3.1.8 | WP_001170622.1 or SEEE0268_RS38955 or SEEE0268_RS26235 or SEEE0268_RS33805 or SEEE0268_RS26340 | -
sorbitol-6-phosphate dehydrogenase | NAD+ + D-Sorbitol 6-phosphate <-> D-Fructose 6-phosphate + H+ + NADH | cytosol | 1.1.1.140 | SEEE0268_RS37985 or SEEE0268_RS37985 | -
L-fucose isomerase | L-fucose <-> L-fuculose | cytosol | 5.3.1.25 | SEEE0268_RS37275 or WP_000724134.1 | -
L-fuculokinase | ATP + L-fuculose -> ADP + L-Fuculose 1-phosphate + H+ | cytosol | 2.7.1.51 | WP_000806786.1 or SEEE0268_RS37270 | -
L-fuculose 1-phosphate aldolase | L-Fuculose 1-phosphate <-> Dihydroxyacetone phosphate + (S)-lactaldehyde | cytosol | 4.1.2.17 | SEEE0268_RS37285 or SEEE0268_RS35925 | -
D-Fructose 1-Phosphate D-Glyceraldehyde-3-Phosphate-Lyase | D-Fructose 1-phosphate <-> Dihydroxyacetone phosphate + D-Glyceraldehyde | cytosol | 4.1.2.13 | SEEE0268_RS36810 | -
Rhamnulose-1-phosphate aldolase | L-Rhamnulose 1-phosphate <-> Dihydroxyacetone phosphate + (S)-lactaldehyde | cytosol | 4.1.2.19 | WP_001179690.1 or SEEE0268_RS33935 | -
Triokinase | ATP + D-Glyceraldehyde -> ADP + Glyceraldehyde 3-phosphate + H+ | cytosol | 2.7.1.28 | SEEE0268_RS37355 or WP_000706485.1 or SEEE0268_RS32260 or WP_000706370.1 or SEEE0268_RS25335 or WP_000706327.1 | -
Fucokinase | ATP + L-fucose -> ADP + L-Fucose 1-phosphate + H+ | cytosol | 2.7.1.52 | WP_000091249.1 or SEEE0268_RS26810 | -
Mannose-1-Phosphate Guanylyltransferase (GDP) | GDP + H+ + D-Mannose 1-phosphate -> GDP-alpha-D-mannose(2-) + phosphate | cytosol | 2.7.7.22 | (SEEE0268_RS26340 or SEEE0268_RS26235) or (SEEE0268_RS26235 or SEEE0268_RS26340) | -
GDP-D-Mannose Dehydratase | GDP-alpha-D-mannose(2-) -> GDP-4-dehydro-6-deoxy-alpha-D-mannose(2-) + H2O | cytosol | 4.2.1.47 | WP_000048160.1 or SEEE0268_RS26360 | -
GDP-L-Fucose Synthase | GDP-4-dehydro-6-deoxy-alpha-D-mannose(2-) + H+ + NADPH -> GDP-L-fucose(2-) + NADP+ | cytosol | 1.1.1.271 | SEEE0268_RS26355 | -
Alpha-galactosidase (EC 3.2.1.22) | H2O + mannotriose (beta-1,4) <-> D-Galactose + Melibiose | cytosol | 3.2.1.22 | SEEE0268_RS46025 | -
mannitol:NAD+ 1-oxidoreductase | D-Mannitol + NAD+ <-> H+ + D-Mannose + NADH | cytosol | - | WP_000965537.1 | -
Hexokinase (D-Mannose:ATP) | ATP + D-Mannose -> ADP + H+ + D-Mannose 6-phosphate | cytosol | 2.7.1.1, 2.7.1.7 | - | -
Phosphomannomutase | D-Mannose 1-phosphate <-> D-Mannose 6-phosphate | cytosol | 5.4.2.8 | SEEE0268_RS26335 or WP_001103643.1 or SEEE0268_RS26230 | -
L-rhamnose isomerase | L-Rhamnose <-> L-Rhamnulose | cytosol | 5.3.1.14 | (WP_000211478.1 or SEEE0268_RS33930) or (SEEE0268_RS33930 or WP_000211478.1) | -
rhamnulokinase | ATP + L-Rhamnulose -> ADP + H+ + L-Rhamnulose 1-phosphate | cytosol | 2.7.1.5 | SEEE0268_RS33925 or WP_000143967.1 | -
D-Sorbitol Dehydrogenase (D-Fructose Producing) | NAD+ + D-glucitol -> D-Fructose + H+ + NADH | cytosol | 1.1.1.14, 1.1.1.15 | - | -
Hexokinase (D-Fructose:ATP) | ATP + D-Fructose -> ADP + D-Fructose 6-phosphate + H+ | cytosol | 2.7.1.1, 2.7.1.4 | SEEE0268_RS33825 or WP_001219273.1 | -
Ketohexokinase | ATP + D-Fructose -> ADP + D-Fructose 1-phosphate + H+ | cytosol | 2.7.1.3 | SEEE0268_RS44120 | -
xylose isomerase | D-glucose <-> D-Fructose | cytosol | 5.3.1.5 | (SEEE0268_RS41435 or WP_001149563.1) or (WP_000790036.1 or SEEE0268_RS46400) | -
salicylaldehyde:NAD+ oxidoreductase | H2O + NAD+ + Salicylaldehyde <-> 2 H+ + NADH + Salicylic acid, o-Hydroxybenzoic acid | cytosol | - | WP_001289141.1 or SEEE0268_RS42050 or WP_000799940.1 | -